Gut microbiome atlas model msp_0671: Aminobenzoate degradation
Organism: Turicibacter sanguinis 1 (metagenomic species pangenome msp_0671)
4 reactions.
The model file names no subsystems; reactions are grouped by the subsystem or pathway that their identifiers have in BiGG, VMH, KEGG or MetaCyc, so a group may be only a fragment of its pathway.

reaction | equation | compartment | EC | gene rule | PMID
4-Hydroxybenzoate carboxy-lyase | H+ + 4-Hydroxybenzoate => CO2 + Phenol | cytosol | 4.1.1.61 | - | -
Benzoyl phosphate phosphohydrolase | H2O + Benzoyl phosphate => Phosphate + 2 H+ + Benzoate | cytosol | 3.6.1.7 | - | -
Nitrile aminohydrolase | 2 H2O + Cyanobenzene <=> NH3 + Benzoate | cytosol | 3.5.5.1 | - | -
4-Nitrophenyl phosphate phosphohydrolase | H2O + 4-Nitrophenyl phosphate => Phosphate + H+ + PNP | cytosol | 3.1.3.1, 3.1.3.2, 3.1.3.41 | - | -